Riboflavin metabolism in Lacticaseibacillus rhamnosus
Subsystem of Lactobacillus rhamnosus LOCK908 (Tjmoutinho/Lactobacillus), a genome-scale metabolic model of Lacticaseibacillus rhamnosus. It holds 3 reactions and 2 genes.
The model file names no subsystems; reactions are grouped by the subsystem or pathway that their identifiers have in BiGG, VMH, KEGG or MetaCyc, so a group may be only a fragment of its pathway.

- ATP + Riboflavin <-> ADP + FMN + H+ in the cytosol. ATP:riboflavin 5'-phosphotransferase (EC 2.7.1.26), encoded by 1318634_._3_._peg_._1606 and 1318634_._3_._peg_._1606.
- ATP + FMN -> PPi + FAD in the cytosol. ATP:FMN adenylyltransferase (EC 2.7.7.2), encoded by 1318634_._3_._peg_._1606 and 1318634_._3_._peg_._1606.
- H2O + H+ + 2,5-Diamino-6-(5'-phosphoribosylamino)-4-pyrimidineone -> NH3 + 5-Amino-6--5-phosphoribosylaminouracil in the cytosol. 2,5-Diamino-6-hydroxy-4-(5-phosphoribosylamino)-pyrimidine 2-aminohydrolase (EC 3.5.4.26), encoded by 1318634_._3_._peg_._1158.